Ligilactobacillus_salivarius_MAG_02_testmultiplegenomes (TheMEMOLab/SalmonMicrobialGenomeAtlas_SMGA): Nucleotide interconversion
Organism: Ligilactobacillus salivarius
49 reactions and 36 genes.

1. adenine deaminase, EC 3.5.4.2
   Adenine + H2O + H+ → Hypoxanthine + Ammonium  (cytosol)
   Genes: Ligilactobacillus_salivarius_MAG_02__testmultiplegenomes.RAST.CDS.1563

2. Adenylate Kinase, EC 2.7.4.3
   AMP + ATP ⇌ 2 ADP  (cytosol)
   Genes: Ligilactobacillus_salivarius_MAG_02__testmultiplegenomes.RAST.CDS.689

3. adenylate kinase (Inorganic triphosphate), EC 2.7.4.3
   AMP + triphosphate(5-) ⇌ ADP + Diphosphate  (cytosol)
   Genes: Ligilactobacillus_salivarius_MAG_02__testmultiplegenomes.RAST.CDS.689

4. 3, 5-Bisphosphate Nucleotidase, EC 3.1.3.7, 3.1.3.97
   H2O + adenosine 3,5-bismonophosphate(4-) → AMP + phosphate  (cytosol)

5. ATPcytidine 5-Phosphotransferase, EC 2.7.1.213, 2.7.1.48
   ATP + Cytidine → ADP + CMP + H+  (cytosol)
   Genes: Ligilactobacillus_salivarius_MAG_02__testmultiplegenomes.RAST.CDS.724

6. cytidine kinase (GTP), EC 2.7.1.213, 2.7.1.48
   Cytidine + GTP → CMP + GDP + H+  (cytosol)
   Genes: Ligilactobacillus_salivarius_MAG_02__testmultiplegenomes.RAST.CDS.724

7. ITPcytidine 5-phosphotransferase
   Cytidine + ITP(3-) → CMP + H+ + IDP(3-)  (cytosol)
   Genes: Ligilactobacillus_salivarius_MAG_02__testmultiplegenomes.RAST.CDS.724

8. Cytidylate Kinase (CMP), EC 2.7.4.14, 2.7.4.25
   ATP + CMP ⇌ ADP + CDP  (cytosol)
   Genes: Ligilactobacillus_salivarius_MAG_02__testmultiplegenomes.RAST.CDS.190

9. Nucleoside-Diphosphate Kinase (ATP:CDP), EC 2.7.4.6
   ATP + CDP ⇌ ADP + CTP  (cytosol)

10. ribonucleoside-triphosphate reductase (CTP), EC 1.17.4.2
   CTP + Reduced thioredoxin → dCTP + H2O + Oxidized thioredoxin  (cytosol)
   Genes: Ligilactobacillus_salivarius_MAG_02__testmultiplegenomes.RAST.CDS.2034 or Ligilactobacillus_salivarius_MAG_02__testmultiplegenomes.RAST.CDS.1926

11. Ribonucleoside-Diphosphate Reductase (CDP), EC 1.17.4.1
   CDP + Reduced thioredoxin → dCDP + H2O + Oxidized thioredoxin  (cytosol)
   Genes: (Ligilactobacillus_salivarius_MAG_02__testmultiplegenomes.RAST.CDS.77 or Ligilactobacillus_salivarius_MAG_02__testmultiplegenomes.RAST.CDS.1317) and (Ligilactobacillus_salivarius_MAG_02__testmultiplegenomes.RAST.CDS.78 or Ligilactobacillus_salivarius_MAG_02__testmultiplegenomes.RAST.CDS.1315) and (Ligilactobacillus_salivarius_MAG_02__testmultiplegenomes.RAST.CDS.76 or Ligilactobacillus_salivarius_MAG_02__testmultiplegenomes.RAST.CDS.1316)

12. Cytidylate Kinase (dCMP), EC 2.7.4.13, 2.7.4.14, 2.7.4.25
   ATP + dCMP ⇌ ADP + dCDP  (cytosol)
   Genes: Ligilactobacillus_salivarius_MAG_02__testmultiplegenomes.RAST.CDS.190

13. Deoxyuridine Kinase (ATP:Deoxyuridine), EC 2.7.1.145, 2.7.1.21
   ATP + Deoxyuridine → ADP + dUMP + H+  (cytosol)
   Genes: Ligilactobacillus_salivarius_MAG_02__testmultiplegenomes.RAST.CDS.1834

14. Thymidylate Synthase, EC 2.1.1.45
   dUMP + 5,10-Methylenetetrahydrofolate → 7,8-Dihydrofolate + dTMP  (cytosol)
   Genes: Ligilactobacillus_salivarius_MAG_02__testmultiplegenomes.RAST.CDS.595

15. DTMP Kinase, EC 2.7.4.12, 2.7.4.13, 2.7.4.9
   ATP + dTMP → ADP + dTDP  (cytosol)
   Genes: Ligilactobacillus_salivarius_MAG_02__testmultiplegenomes.RAST.CDS.1325

16. Nucleoside-Diphosphate Kinase (ATP:dTDP), EC 2.7.4.6
   ATP + dTDP ⇌ ADP + dTTP  (cytosol)

17. ATP:dUMP Phosphotransferase
   ATP + dUMP ⇌ ADP + dUDP  (cytosol)
   Genes: Ligilactobacillus_salivarius_MAG_02__testmultiplegenomes.RAST.CDS.1325

18. Inosine hydrolase, EC 3.2.2.1, 3.2.2.2, 3.2.2.8
   H2O + Inosine → Hypoxanthine + D-ribose  (cytosol)
   Genes: Ligilactobacillus_salivarius_MAG_02__testmultiplegenomes.RAST.CDS.105 or Ligilactobacillus_salivarius_MAG_02__testmultiplegenomes.RAST.CDS.721

19. Nucleoside-Diphosphate Kinase (ATP:GDP), EC 2.7.4.6
   ATP + GDP ⇌ ADP + GTP  (cytosol)

20. Nucleoside-Diphosphate Kinase (ATP:UDP), EC 2.7.4.6
   ATP + UDP ⇌ ADP + UTP  (cytosol)

21. CTP Synthase (NH3), EC 6.3.4.2
   ATP + Ammonium + UTP → ADP + CTP + 2 H+ + phosphate  (cytosol)
   Genes: Ligilactobacillus_salivarius_MAG_02__testmultiplegenomes.RAST.CDS.331

22. UTPcytidine 5-phosphotransferase
   Cytidine + UTP → CMP + H+ + UDP  (cytosol)
   Genes: Ligilactobacillus_salivarius_MAG_02__testmultiplegenomes.RAST.CDS.724

23. ribonucleoside-triphosphate reductase (UTP), EC 1.17.4.2
   Reduced thioredoxin + UTP → dUTP + H2O + Oxidized thioredoxin  (cytosol)
   Genes: Ligilactobacillus_salivarius_MAG_02__testmultiplegenomes.RAST.CDS.1926 or Ligilactobacillus_salivarius_MAG_02__testmultiplegenomes.RAST.CDS.2034

24. 5-Nucleotidase (DIMP)
   2-deoxyinosine 5-phosphate(2-) + H2O → Deoxyinosine + phosphate  (cytosol)
   Genes: Ligilactobacillus_salivarius_MAG_02__testmultiplegenomes.RAST.CDS.1990

25. nucleoside-triphosphatase (GTP), EC 3.6.1.15, 3.6.1.5, 3.6.5.1
   GTP + H2O → GDP + H+ + phosphate  (cytosol)
   Genes: Ligilactobacillus_salivarius_MAG_02__testmultiplegenomes.RAST.CDS.235

26. guanosine-3,5-bis(diphosphate) 3-diphosphatase, EC 3.1.7.2
   H2O + Guanosine 3,5-bis(diphosphate) → GDP + Diphosphate  (cytosol)
   Genes: Ligilactobacillus_salivarius_MAG_02__testmultiplegenomes.RAST.CDS.1730

27. Ribonucleoside-Diphosphate Reductase (ADP), EC 1.17.4.1
   ADP + Reduced thioredoxin → dADP + H2O + Oxidized thioredoxin  (cytosol)
   Genes: (Ligilactobacillus_salivarius_MAG_02__testmultiplegenomes.RAST.CDS.1315 or Ligilactobacillus_salivarius_MAG_02__testmultiplegenomes.RAST.CDS.78) and (Ligilactobacillus_salivarius_MAG_02__testmultiplegenomes.RAST.CDS.1316 or Ligilactobacillus_salivarius_MAG_02__testmultiplegenomes.RAST.CDS.76) and (Ligilactobacillus_salivarius_MAG_02__testmultiplegenomes.RAST.CDS.77 or Ligilactobacillus_salivarius_MAG_02__testmultiplegenomes.RAST.CDS.1317)

28. guanylate kinase (GMPdATP), EC 2.7.4.8
   dATP + GMP ⇌ dADP + GDP  (cytosol)
   Genes: Ligilactobacillus_salivarius_MAG_02__testmultiplegenomes.RAST.CDS.1855

29. ATP:AMP Phosphotransferase Ec:2.7.4.11
   ATP + dAMP(2-) ⇌ ADP + dADP  (cytosol)
   Genes: Ligilactobacillus_salivarius_MAG_02__testmultiplegenomes.RAST.CDS.689

30. Ribonucleoside-Diphosphate Reductase (GDP), EC 1.17.4.1
   GDP + Reduced thioredoxin → dGDP + H2O + Oxidized thioredoxin  (cytosol)
   Genes: ((Ligilactobacillus_salivarius_MAG_02__testmultiplegenomes.RAST.CDS.1315 or Ligilactobacillus_salivarius_MAG_02__testmultiplegenomes.RAST.CDS.78) and (Ligilactobacillus_salivarius_MAG_02__testmultiplegenomes.RAST.CDS.1316 or Ligilactobacillus_salivarius_MAG_02__testmultiplegenomes.RAST.CDS.76) and (Ligilactobacillus_salivarius_MAG_02__testmultiplegenomes.RAST.CDS.1317 or Ligilactobacillus_salivarius_MAG_02__testmultiplegenomes.RAST.CDS.77)) or (Ligilactobacillus_salivarius_MAG_02__testmultiplegenomes.RAST.CDS.122 or Ligilactobacillus_salivarius_MAG_02__testmultiplegenomes.RAST.CDS.821)

31. Deoxyguanylate Kinase (dGMP:ATP), EC 2.7.4.12, 2.7.4.13, 2.7.4.8
   ATP + dGMP ⇌ ADP + dGDP  (cytosol)
   Genes: Ligilactobacillus_salivarius_MAG_02__testmultiplegenomes.RAST.CDS.1855

32. Ribonucleoside-Diphosphate Reductase (UDP), EC 1.17.4.1
   Reduced thioredoxin + UDP → dUDP + H2O + Oxidized thioredoxin  (cytosol)
   Genes: (Ligilactobacillus_salivarius_MAG_02__testmultiplegenomes.RAST.CDS.1316 or Ligilactobacillus_salivarius_MAG_02__testmultiplegenomes.RAST.CDS.76) and (Ligilactobacillus_salivarius_MAG_02__testmultiplegenomes.RAST.CDS.78 or Ligilactobacillus_salivarius_MAG_02__testmultiplegenomes.RAST.CDS.1315) and (Ligilactobacillus_salivarius_MAG_02__testmultiplegenomes.RAST.CDS.1317 or Ligilactobacillus_salivarius_MAG_02__testmultiplegenomes.RAST.CDS.77)

33. ribonucleoside-triphosphate reductase (ATP), EC 1.17.4.2
   ATP + Reduced thioredoxin → dATP + H2O + Oxidized thioredoxin  (cytosol)
   Genes: Ligilactobacillus_salivarius_MAG_02__testmultiplegenomes.RAST.CDS.2034 or Ligilactobacillus_salivarius_MAG_02__testmultiplegenomes.RAST.CDS.1926

34. ribonucleoside-triphosphate reductase (GTP), EC 1.17.4.2
   GTP + Reduced thioredoxin → dGTP + H2O + Oxidized thioredoxin  (cytosol)
   Genes: Ligilactobacillus_salivarius_MAG_02__testmultiplegenomes.RAST.CDS.1926 or Ligilactobacillus_salivarius_MAG_02__testmultiplegenomes.RAST.CDS.2034

35. Thymidine Kinase (ATP:Thymidine), EC 2.7.1.145, 2.7.1.21
   ATP + Thymidine → ADP + dTMP + H+  (cytosol)
   Genes: Ligilactobacillus_salivarius_MAG_02__testmultiplegenomes.RAST.CDS.1834

36. UMP Kinase, EC 2.7.4.14, 2.7.4.22, 2.7.4.4
   ATP + UMP ⇌ ADP + UDP  (cytosol)
   Genes: Ligilactobacillus_salivarius_MAG_02__testmultiplegenomes.RAST.CDS.1808

37. Adenylosuccinate Synthase, EC 6.3.4.4
   L-aspartate + GTP + IMP → N6-(1,2-Dicarboxyethyl)-AMP + GDP + 2 H+ + phosphate  (cytosol)
   Genes: Ligilactobacillus_salivarius_MAG_02__testmultiplegenomes.RAST.CDS.476

38. Deoxyadenosine Kinase, EC 2.7.1.145, 2.7.1.74, 2.7.1.76
   ATP + 2-deoxyadenosine → ADP + dAMP(2-) + H+  (cytosol)
   Genes: (Ligilactobacillus_salivarius_MAG_02__testmultiplegenomes.RAST.CDS.282 or Ligilactobacillus_salivarius_MAG_02__testmultiplegenomes.RAST.CDS.904 or Ligilactobacillus_salivarius_MAG_02__testmultiplegenomes.RAST.CDS.1677 or Ligilactobacillus_salivarius_MAG_02__testmultiplegenomes.RAST.CDS.1676) and (Ligilactobacillus_salivarius_MAG_02__testmultiplegenomes.RAST.CDS.282 or Ligilactobacillus_salivarius_MAG_02__testmultiplegenomes.RAST.CDS.904 or Ligilactobacillus_salivarius_MAG_02__testmultiplegenomes.RAST.CDS.1677 or Ligilactobacillus_salivarius_MAG_02__testmultiplegenomes.RAST.CDS.1676)

39. 5-Nucleotidase (dAMP), EC 3.1.3.5, 3.1.3.89
   dAMP(2-) + H2O → 2-deoxyadenosine + phosphate  (cytosol)
   Genes: Ligilactobacillus_salivarius_MAG_02__testmultiplegenomes.RAST.CDS.1233

40. Guanylate Kinase (GMP:ATP), EC 2.7.4.8
   ATP + GMP ⇌ ADP + GDP  (cytosol)
   Genes: Ligilactobacillus_salivarius_MAG_02__testmultiplegenomes.RAST.CDS.1855

41. GMP Reductase, EC 1.7.1.7
   GMP + 2 H+ + NADPH → IMP + NADP+ + Ammonium  (cytosol)
   Genes: Ligilactobacillus_salivarius_MAG_02__testmultiplegenomes.RAST.CDS.1021

42. IMP Dehydrogenase, EC 1.1.1.205
   H2O + IMP + NAD+ → H+ + NADH + Xanthosine 5-phosphate  (cytosol)
   Genes: Ligilactobacillus_salivarius_MAG_02__testmultiplegenomes.RAST.CDS.651 or Ligilactobacillus_salivarius_MAG_02__testmultiplegenomes.RAST.CDS.266

43. GMP Synthase, EC 6.3.5.2
   ATP + L-glutamine + H2O + Xanthosine 5-phosphate → AMP + L-glutamate + GMP + 2 H+ + Diphosphate  (cytosol)
   Genes: (Ligilactobacillus_salivarius_MAG_02__testmultiplegenomes.RAST.CDS.54 or Ligilactobacillus_salivarius_MAG_02__testmultiplegenomes.RAST.CDS.100) or (Ligilactobacillus_salivarius_MAG_02__testmultiplegenomes.RAST.CDS.54 or Ligilactobacillus_salivarius_MAG_02__testmultiplegenomes.RAST.CDS.100)

44. 5-Nucleotidase (GMP), EC 3.1.3.5
   GMP + H2O → Guanosine + phosphate  (cytosol)
   Genes: Ligilactobacillus_salivarius_MAG_02__testmultiplegenomes.RAST.CDS.1233

45. Guanosine ribohydrolase, EC 3.2.2.1, 3.2.2.8
   Guanosine + H2O → Guanine + D-ribose  (cytosol)
   Genes: Ligilactobacillus_salivarius_MAG_02__testmultiplegenomes.RAST.CDS.105 or Ligilactobacillus_salivarius_MAG_02__testmultiplegenomes.RAST.CDS.721

46. 5-Nucleotidase (XMP), EC 3.1.3.5
   H2O + Xanthosine 5-phosphate → phosphate + xanthosine  (cytosol)
   Genes: Ligilactobacillus_salivarius_MAG_02__testmultiplegenomes.RAST.CDS.1233

47. Xanthosine hydrolase, EC 3.2.2.1
   H2O + xanthosine → D-ribose + Xanthine  (cytosol)
   Genes: Ligilactobacillus_salivarius_MAG_02__testmultiplegenomes.RAST.CDS.721 or Ligilactobacillus_salivarius_MAG_02__testmultiplegenomes.RAST.CDS.105

48. 5-Nucleotidase (dGMP), EC 3.1.3.5, 3.1.3.89
   dGMP + H2O → Deoxyguanosine + phosphate  (cytosol)
   Genes: Ligilactobacillus_salivarius_MAG_02__testmultiplegenomes.RAST.CDS.1233 or Ligilactobacillus_salivarius_MAG_02__testmultiplegenomes.RAST.CDS.1990

49. ATP:Deoxyguanosine 5-Phosphotransferase
   ATP + Deoxyguanosine → ADP + dGMP + H+  (cytosol)
   Genes: (Ligilactobacillus_salivarius_MAG_02__testmultiplegenomes.RAST.CDS.1676 or Ligilactobacillus_salivarius_MAG_02__testmultiplegenomes.RAST.CDS.904 or Ligilactobacillus_salivarius_MAG_02__testmultiplegenomes.RAST.CDS.282 or Ligilactobacillus_salivarius_MAG_02__testmultiplegenomes.RAST.CDS.1677) and (Ligilactobacillus_salivarius_MAG_02__testmultiplegenomes.RAST.CDS.904 or Ligilactobacillus_salivarius_MAG_02__testmultiplegenomes.RAST.CDS.282 or Ligilactobacillus_salivarius_MAG_02__testmultiplegenomes.RAST.CDS.1677 or Ligilactobacillus_salivarius_MAG_02__testmultiplegenomes.RAST.CDS.1676)